Vitamin A metabolism in Salmonella enterica subsp enterica serovar Paratyphi B str SPB7
Subsystem of AGORA2 Salmonella enterica subsp enterica serovar Paratyphi B str SPB7, a genome-scale metabolic model of Salmonella enterica subsp enterica serovar Paratyphi B str SPB7, version 2.01. It holds 4 reactions and 9 genes.

reaction | equation | compartment | EC | gene rule | PMID
RDH1: Retinol Dehydrogenase (All-Trans) | NAD+ + All-trans-Retinol <-> H+ + NADH + All-trans-Retinal | cytosol | 1.1.1.1, 1.1.1.105 | WP_000152563.1 or SPAB_RS23040 or SPAB_RS06070 or WP_000864924.1 or SPAB_RS10915 or SPAB_RS07010 | -
RETI1: Retinol Isomerase (11-Cis) | All-trans-Retinol <-> 11-cis-retinol | cytosol | 5.2.1.7 | WP_001216335.1 | -
HMR_6671: Long-Chain-Alcohol O-Fatty-Acyltransferase | Palmitoyl-CoA (n-C16:0CoA) + 11-cis-retinol <-> 11-Cis-Retinyl-Palmitate + CoA | cytosol | 2.3.1.75, 2.3.1.76, 2.3.1.135 | WP_000086692.1 or SPAB_RS02645 | -
RTNLAT: Acyl-CoA:retinol O-acyltransferase | Acyl coenzyme A + All-trans-Retinol <-> Retinyl Ester + CoA + H+ | cytosol | - | SPAB_RS02645 or WP_000086692.1 | -

Genes: WP_000086692.1, SPAB_RS02645, WP_000152563.1, SPAB_RS23040, SPAB_RS06070, WP_000864924.1, SPAB_RS10915, SPAB_RS07010, WP_001216335.1